KBase model GCF_000331995.1: Cofactor and Prosthetic Group Biosynthesis
Organism: Thermoclostridium stercorarium subsp. stercorarium DSM 8532
3 reactions and 4 genes.
The model file names no subsystems; reactions are grouped by the subsystem or pathway that their identifiers have in BiGG, VMH, KEGG or MetaCyc, so a group may be only a fragment of its pathway.

- NADH + H+ + 2-C-methyl-D-erythritol2-4-cyclodiphosphate -> H2O + NAD + 1-Hydroxy-2-methyl-2-butenyl 4-diphosphate in the cytosol. 2C-methyl-D-erythritol 2,4 cyclodiphosphate dehydratase, encoded by CST_RS06750.
- ATP + L-Tyrosine + L-Cysteine + 1-deoxy-D-xylulose5-phosphate -> H2O + CO2 + PPi + AMP + L-Alanine + 2 H+ + 4-Methyl-5--2-phosphoethyl-thiazole + 4-Hydroxy-benzylalcohol in the cytosol. thiazole phosphate synthesis, encoded by CST_RS11100 and CST_RS06330 and CST_RS04310.
- S-Adenosyl-L-methionine + 2-Demethylmenaquinone 8 -> S-Adenosyl-homocysteine + H+ + Menaquinone 8 in the cytosol. S-adenosylmethione:2-demethylmenaquinone methyltransferase, no gene assigned.

Genes: CST_RS06750, CST_RS11100, CST_RS06330, CST_RS04310